Tropheryma whipplei str. Twist (ModelSEED/ProjectNotebooks): Valine, leucine and isoleucine biosynthesis
Organism: Tropheryma whipplei str. Twist
6 reactions and 3 genes.
The model file names no subsystems; reactions are grouped by the subsystem or pathway that their identifiers have in BiGG, VMH, KEGG or MetaCyc, so a group may be only a fragment of its pathway.

reaction | equation | compartment | EC | gene rule | PMID
(R)-2,3-Dihydroxy-3-methylbutanoate:NADP+ oxidoreductase | NADP + 2,3-Dihydroxy-isovalerate <-> NADPH + H+ + 2-Oxo-3-hydroxyisovalerate | cytosol | 1.1.1.86 | peg_207 | -
L-Valine:pyruvate aminotransferase | L-Valine + Pyruvate <-> 3-Methyl-2-oxobutanoate + L-Alanine | cytosol | 2.6.1.66 | GAP | -
(R)-2,3-Dihydroxy-3-methylpentanoate:NADP+ oxidoreductase | NADP + 2,3-Dihydroxy-3-methylvalerate <-> NADPH + (R)-3-Hydroxy-3-methyl-2-oxopentanoate + H+ | cytosol | 1.1.1.86 | peg_207 | -
(S)-2-Aceto-2-hydroxybutanoate:NADP+ oxidoreductase (isomerizing) | 2-Aceto-2-hydroxybutanoate <-> (R)-3-Hydroxy-3-methyl-2-oxopentanoate | cytosol | 1.1.1.86, 5.4.99.3 | peg_207 | -
(R)-2,3-Dihydroxy-3-methylpentanoate hydro-lyase | 2,3-Dihydroxy-3-methylvalerate -> H2O + 3MOP | cytosol | 4.2.1.9 | peg_204 | -
2-Oxo-4-methyl-3-carboxypentanoate decarboxylation | 2-isopropyl-3-oxosuccinate + H+ -> CO2 + 4MOP | cytosol | - | none (spontaneous) | -